AGORA2 Thermus scotoductus K1 1: Urea cycle
Organism: Thermus scotoductus K1 1
7 reactions and 7 genes.

- Acetyl-CoA + L-glutamate => N-acetyl-L-glutamate(2-) + CoA + H+ in the cytosol. N-acetylglutamate synthase (EC 2.3.1.1), encoded by AN926_RS03735.
- N(2)-acetyl-L-ornithine + H2O <=> Acetate + Ornithine in the cytosol. Acetylornithine deacetylase, reversible (EC 3.5.1.14, 3.5.1.16), encoded by AN926_RS03885 or AN926_RS01180.
- Carbamoyl phosphate + Ornithine <=> L-citrulline + H+ + phosphate in the cytosol. ornithine carbamoyltransferase (EC 2.1.3.3), encoded by AN926_RS03720.
- 2-acetamido-5-oxopentanoate + NADP+ + phosphate <=> N-acetyl-L-gamma-glutamyl phosphate(3-) + H+ + NADPH in the cytosol. N-acetyl-g-glutamyl-phosphate reductase (EC 1.2.1.38), encoded by AN926_RS02470.
- L-arginine + H2O => Ornithine + Urea in the cytosol. Arginase (EC 3.5.3.1), encoded by AN926_RS08930.
- L-Glutamate 5-semialdehyde => 1-Pyrroline-5-carboxylate + H2O + H+ in the cytosol. L-Glutamate 5-Semialdehyde Dehydratase (Spontaneous), no gene assigned.
- S-Adenosylmethioninamine + Putrescine => 5-Methylthioadenosine + H+ + Spermidine in the cytosol. Spermidine Synthase (EC 2.5.1.16), encoded by AN926_RS06480.

Genes: AN926_RS03735, AN926_RS03885, AN926_RS01180, AN926_RS02470, AN926_RS08930, AN926_RS03720, AN926_RS06480